CA1 (SystemsBioinformatics/pub-data): Threonine and Lysine Metabolism
Organism: Lactiplantibacillus plantarum WCFS1
13 reactions and 15 genes.
The model file names no subsystems; reactions are grouped by the subsystem or pathway that their identifiers have in BiGG, VMH, KEGG or MetaCyc, so a group may be only a fragment of its pathway.

1. Aspartate kinase, EC 2.7.2.4
   ATP + L-Aspartate <=> ADP + 4-Phospho-L-aspartate  (cytosol)
   Genes: lp_0979 or lp_2308
   Note: BioCyc: META:ASPARTATEKIN-RXN
BioPath Reaction: RXN00382
MetaNetX (MNX) Equation: MNXR861
KEGG Reaction: R00480
RHEA: 23776;23777;23778;23779
UniPathway Reaction: UCR00480;UER00015;UER00461;UER00462

2. Aspartate-semialdehyde dehydrogenase, EC 1.2.1.11
   Phosphate + Nicotinamide adenine dinucleotide phosphate + L-Aspartate 4-semialdehyde <=> H+ + Nicotinamide adenine dinucleotide phosphate - reduced + 4-Phospho-L-aspartate  (cytosol)
   Genes: lp_2570
   Note: BioCyc: META:ASPARTATE-SEMIALDEHYDE-DEHYDROGENASE-RXN
MetaNetX (MNX) Equation: MNXR832
KEGG Reaction: R02291
RHEA: 24284;24285;24286;24287
UniPathway Reaction: UCR02291;UER00016;UER00463;UER00464

3. L-allo-threonine dehydrogenase, EC 1.1.1.381
   Nicotinamide adenine dinucleotide phosphate + L-Allo-threonine <=> H+ + Nicotinamide adenine dinucleotide phosphate - reduced + L-2-Amino-3-oxobutanoate  (cytosol)
   Genes: lp_3026 or lp_3096
   Note: RHEA: 30055;30056;30057;30058
BioCyc: META:RXN-16000
MetaNetX (MNX) Equation: MNXR68421
KEGG Reaction: R10851

4. Homoserine dehydrogenase (NADPH), EC 1.1.1.3
   Nicotinamide adenine dinucleotide phosphate + L-Homoserine <=> H+ + Nicotinamide adenine dinucleotide phosphate - reduced + L-Aspartate 4-semialdehyde  (cytosol)
   Genes: lp_0571 or lp_2535
   Note: BioCyc: META:HOMOSERDEHYDROG-RXN
BioPath Reaction: RXN01170
MetaNetX (MNX) Equation: MNXR3045
KEGG Reaction: R01775
RHEA: 15761;15762;15763;15764
UniPathway Reaction: UCR01775;UER00950

5. Dihydrodipicolinate synthase
   Pyruvate + L-Aspartate 4-semialdehyde => 2 H2O + H+ + 2,3-Dihydrodipicolinate  (cytosol)
   Genes: lp_2123
   Note: RHEA: 14845;14846;14847;14848
BioPath Reaction: RXN00081
MetaNetX (MNX) Equation: MNXR1557

6. Dihydrodipicolinate reductase (NADPH), EC 1.3.1.26
   H+ + Nicotinamide adenine dinucleotide phosphate - reduced + 2,3-Dihydrodipicolinate => Nicotinamide adenine dinucleotide phosphate + 2,3,4,5-Tetrahydrodipicolinate  (cytosol)
   Genes: lp_1874
   Note: RHEA: 24344;24345;24346;24347
BioPath Reaction: RXN01489
MetaNetX (MNX) Equation: MNXR1556

7. Tetrahydrodipicolinate succinylase, EC 2.3.1.117
   H2O + Succinyl-CoA + 2,3,4,5-Tetrahydrodipicolinate => Coenzyme A + N-Succinyl-2-L-amino-6-oxoheptanedioate  (cytosol)
   Note: BioCyc: META:TETHYDPICSUCC-RXN
BioPath Reaction: RXN01041
MetaNetX (MNX) Equation: MNXR5036
KEGG Reaction: R04365
RHEA: 17325;17326;17327;17328
UniPathway Reaction: UCR04365;UER00019

8. Succinyldiaminopimelate transaminase, EC 2.6.1.17
   2-Oxoglutarate + N-Succinyl-LL-2,6-diaminoheptanedioate <=> L-Glutamate + N-Succinyl-2-L-amino-6-oxoheptanedioate  (cytosol)
   Note: BioCyc: META:SUCCINYLDIAMINOPIMTRANS-RXN
MetaNetX (MNX) Equation: MNXR32377
KEGG Reaction: R04475
RHEA: 11960;11961;11962;11963
UniPathway Reaction: UCR04475;UER00020

9. Homoserine kinase, EC 2.7.1.39
   ATP + L-Homoserine => ADP + H+ + O-Phospho-L-homoserine  (cytosol)
   Genes: lp_0572
   Note: BioCyc: META:HOMOSERKIN-RXN
BioPath Reaction: RXN01457
MetaNetX (MNX) Equation: MNXR3047
KEGG Reaction: R01771
RHEA: 13985;13986;13987;13988
UniPathway Reaction: UCR01771;UER00064

10. Threonine synthase, EC 4.2.3.1
   H2O + O-Phospho-L-homoserine => Phosphate + L-Threonine  (cytosol)
   Genes: lp_2758
   Note: BioCyc: META:THRESYN-RXN
BioPath Reaction: RXN01500
MetaNetX (MNX) Equation: MNXR5064
KEGG Reaction: R01466
RHEA: 10840;10841;10842;10843
UniPathway Reaction: UCR01466;UER00065

11. Succinyl-diaminopimelate desuccinylase, EC 3.5.1.18
   H2O + N-Succinyl-LL-2,6-diaminoheptanedioate => Succinate + LL-2,6-Diaminoheptanedioate  (cytosol)
   Genes: lp_1321 or lp_1923
   Note: BioCyc: META:SUCCDIAMINOPIMDESUCC-RXN
BioPath Reaction: RXN00201
MetaNetX (MNX) Equation: MNXR4792
KEGG Reaction: R02734
RHEA: 22608;22609;22610;22611
UniPathway Reaction: UCR02734;UER00021

12. Diaminopimelate epimerase, EC 5.1.1.7
   LL-2,6-Diaminoheptanedioate <=> Meso-2,6-Diaminoheptanedioate  (cytosol)
   Genes: lp_2185
   Note: BioCyc: META:DIAMINOPIMEPIM-RXN
BioPath Reaction: RXN00670
MetaNetX (MNX) Equation: MNXR1432
KEGG Reaction: R02735
RHEA: 15393;15394;15395;15396
UniPathway Reaction: UCR02735;UER00025

13. Diaminopimelate decarboxylase, EC 4.1.1.20
   H+ + Meso-2,6-Diaminoheptanedioate => CO2 + L-Lysine  (cytosol)
   Genes: lp_1713
   Note: BioCyc: META:DIAMINOPIMDECARB-RXN
BioPath Reaction: RXN01425
MetaNetX (MNX) Equation: MNXR1430
KEGG Reaction: R00451
RHEA: 15101;15102;15103;15104
UniPathway Reaction: UCR00451;UER00027